One subsystem of Path2Models BMID000000142366, a genome-scale metabolic model of Vibrio cholerae LMA3984-4: 17 reactions and 21 genes.
The model assigns no subsystems; reactions are grouped by the KEGG pathway of their KEGG reaction, so a group may be only a fragment of its pathway. Arrows are two-way because the pipeline did not curate directions.

1. isocitrate hydro-lyase (cis-aconitate-forming), EC 4.2.1.3
   H2O + cis-aconitate(3-) <-> isocitrate(3-)  (intracellular)
   Genes: VCLMA_A0525

2. citrate hydro-lyase (cis-aconitate-forming), EC 4.2.1.3, 4.2.1.4
   H2O + cis-aconitate(3-) <-> citrate  (intracellular)
   Genes: VCLMA_A0525

3. acetyl-CoA:oxaloacetate C-acetyltransferase (thioester-hydrolysing), EC 2.3.3.1, 2.3.3.3, 4.1.3.7
   H2O + acetyl-CoA(4-) + oxaloacetate <-> H(+) + CoA + citrate  (intracellular)
   Genes: VCLMA_A1828 or VCLMA_A0709 or VCLMA_A0710 or VCLMA_A0711

4. Acetyl-CoA:acetyl-CoA C-acetyltransferase, EC 2.3.1.16, 2.3.1.9
   CoA + acetoacetyl-CoA(4-) <-> 2 acetyl-CoA(4-)  (intracellular)
   Genes: VCLMA_B0477

5. acetyl-CoA:glyoxylate C-acetyltransferase (thioester-hydrolysing, carboxymethyl-forming), EC 2.3.3.9, 4.1.3.2
   H2O + acetyl-CoA(4-) + glyoxylate <-> H(+) + CoA + (S)-malate  (intracellular)
   Genes: VCLMA_B0715

6. (S)-malate:NAD+ oxidoreductase, EC 1.1.1.299, 1.1.1.37, 1.1.1.38
   H(+) + NADH(2-) + oxaloacetate <-> NAD(+) + (S)-malate  (intracellular)
   Genes: VCLMA_A0390

7. Formate:NAD+ oxidoreductase, EC 1.2.1.2
   formate + NAD(+) <-> NADH(2-) + CO(2)  (intracellular)
   Genes: VCLMA_A1309 or VCLMA_A1310

8. glycine synthase, EC 1.4.4.2, 1.8.1.4, 2.1.2.10
   glycine + (6S)-5,6,7,8-tetrahydrofolate + NAD(+) <-> NADH(2-) + CO(2) + NH4(+) + (6R)-5,10-methylenetetrahydrofolate  (intracellular)
   Genes: VCLMA_B0246

9. 5,10-Methylenetetrahydrofolate:glycine hydroxymethyltransferase, EC 2.1.2.1
   (6R)-5,10-methylenetetrahydrofolate + H2O + glycine <-> L-serine + (6S)-5,6,7,8-tetrahydrofolate  (intracellular)
   Genes: VCLMA_A0803 or VCLMA_B0247

10. L-Serine:glyoxylate aminotransferase, EC 2.6.1.45
   L-serine + glyoxylate <-> glycine + 3-hydroxypyruvate  (intracellular)
   Genes: VCLMA_A0350 or VCLMA_A0803 or VCLMA_B0247

11. Glycine:2-oxoglutarate aminotransferase, EC 2.6.1.4, 2.6.1.44
   2-oxoglutarate + glycine <-> glyoxylate + L-glutamate  (intracellular)
   Genes: VCLMA_A0350

12. L-Glutamate:ammonia ligase (ADP-forming), EC 6.3.1.2
   H(+) + L-glutamine zwitterion + ADP + phosphate <-> NH4(+) + ATP + L-glutamate  (intracellular)
   Genes: VCLMA_A2436 or VCLMA_A0411

13. 4-hydroxy-2-oxoglutarate glyoxylate-lyase (pyruvate-forming), EC 4.1.1.3, 4.1.2.14, 4.1.3.16
   pyruvate + glyoxylate <-> 4-hydroxy-2-oxoglutarate(2-)  (intracellular)
   Genes: VCLMA_A0251

14. 10-Formyltetrahydrofolate amidohydrolase, EC 3.5.1.10
   H2O + 10-formyltetrahydrofolate(2-) <-> H(+) + formate + (6S)-5,6,7,8-tetrahydrofolate  (intracellular)
   Genes: VCLMA_A1732

15. ATP:(R)-glycerate 3-phosphotransferase, EC 2.7.1.31
   H(+) + 3-phospho-D-glycerate + ADP <-> D-glycerate + ATP  (intracellular)
   Genes: VCLMA_B0666

16. 2-Phosphoglycolate phosphohydrolase, EC 3.1.3.18
   H2O + 2-phosphonatoglycolate(3-) <-> glycolate + phosphate  (intracellular)
   Genes: VCLMA_A2319

17. (R)-3-Hydroxybutanoyl-CoA:NADP+ oxidoreductase, EC 1.1.1.36
   H(+) + acetoacetyl-CoA(4-) + NADPH <-> (R)-3-hydroxybutanoyl-CoA(4-) + NADP(+)  (intracellular)
   Genes: VCLMA_B0478

Genes: VCLMA_A0525, VCLMA_A1828, VCLMA_A0709, VCLMA_A0710, VCLMA_A0711, VCLMA_A0390, VCLMA_B0477, VCLMA_A2436, VCLMA_A0411, VCLMA_B0666, VCLMA_A0350, VCLMA_A0803, VCLMA_B0247, VCLMA_B0715, VCLMA_A0251, VCLMA_A1732, VCLMA_A1309, VCLMA_A1310, VCLMA_A2319, VCLMA_B0478, VCLMA_B0246

Subsystem: Glyoxylate and dicarboxylate metabolism